Unassigned in Escherichia coli str. K-12 substr. MG1655
Subsystem of ijo1366_server (dmccloskey/thermodynamics), a genome-scale metabolic model of Escherichia coli str. K-12 substr. MG1655. It holds 27 reactions and 34 genes.

1. Aconitate isomerase (spontaneous), EC 5.3.3.7
   trans-Aconitate <=> cis-Aconitate  (cytosol)
   Genes: none (spontaneous)

2. Trans-aconitate methyltransferase, EC 2.1.1.144
   trans-Aconitate + S-Adenosyl-L-methionine => E-3-carboxy-2-pentenedioate 6-methyl ester + S-Adenosyl-L-homocysteine  (cytosol)
   Genes: tam

3. Apolipoprotein N-acyltransferase (phosphatidylethanolamine, periplasm)
   phosphatidylethanolamine (dihexadecanoyl, n-C16:0) + applipoprotein => 2-Acyl-sn-glycero-3-phosphoethanolamine (n-C16:0) + lipoprotein  (periplasm)
   Genes: lnt and lpp

4. Apolipoprotein N-acyltransferase (phosphatidylglycerol, periplasm)
   Phosphatidylglycerol (dihexadecanoyl, n-C16:0) + applipoprotein => lipoprotein + 2-Acyl-sn-glycero-3-phosphoglycerol (n-C16:0)  (periplasm)
   Genes: lnt and lpp

5. ATP maintenance requirement, EC 3.6.1.15, 3.6.1.3, 3.6.1.5
   H2O + ATP => H+ + Phosphate + ADP  (cytosol)

6. Catalase, EC 1.11.1.21, 1.11.1.6
   2 Hydrogen peroxide => O2 + 2 H2O  (cytosol)
   Genes: katE or katG Closed in the default model.

7. Carbamate kinase, EC 2.7.2.2
   CO2 + Ammonium + ATP <=> Carbamoyl phosphate + ADP + 2 H+  (cytosol)
   Genes: ybcF or yahI or yqeA

8. Choline dehydrogenase, EC 1.1.1, 1.1.1.1
   Nicotinamide adenine dinucleotide + Choline => Nicotinamide adenine dinucleotide - reduced + H+ + Betaine aldehyde  (cytosol)
   Genes: betA

9. Betaine-aldehyde dehydrogenase, EC 1.2.1.8
   Nicotinamide adenine dinucleotide + Betaine aldehyde + H2O => Nicotinamide adenine dinucleotide - reduced + Glycine betaine + 2 H+  (cytosol)
   Genes: betB

10. Betaine-aldehyde dehydrogenase, EC 1.2.1.8
   Nicotinamide adenine dinucleotide phosphate + Betaine aldehyde + H2O => Nicotinamide adenine dinucleotide phosphate - reduced + 2 H+ + Glycine betaine  (cytosol)
   Genes: betB

11. Cyanide sulfurtransferase, EC 2.8.1.1
   Hydrogen cyanide + Thiosulfate => Thiocyanate + H+ + Sulfite  (cytosol)
   Genes: glpE

12. DsbA protein reoxidation reaction (aerobic)
   Ubiquinone-8 [cytosol] + periplasmic protein disulfide isomerase I (reduced) [periplasm] => periplasmic protein disulfide isomerase I (oxidized) [periplasm] + Ubiquinol-8 [cytosol]
   Genes: dsbA and dsbB

13. DsbA protein reoxidation reaction (anaerobic)
   Menaquinone 8 [cytosol] + periplasmic protein disulfide isomerase I (reduced) [periplasm] => Menaquinol 8 [cytosol] + periplasmic protein disulfide isomerase I (oxidized) [periplasm]
   Genes: dsbA and dsbB

14. DsbC:glutathione thiotransferase
   protein disulfide isomerase II (oxidized) + 2 Reduced glutathione => Oxidized glutathione + protein disulfide isomerase II (reduced)  (periplasm)
   Genes: dsbC

15. DsbD reductase
   Reduced thioredoxin + fused thiol:disulfide interchange protein (oxidized) => fused thiol:disulfide interchange protein (reduced) + Oxidized thioredoxin  (cytosol)
   Genes: (dsbD and trxC) or (dsbD and trxA)

16. DsbG:glutathione thiotransferase
   2 Reduced glutathione + periplasmic disulfide isomerase/thiol-disulphide oxidase (oxidized) => periplasmic disulfide isomerase/thiol-disulphide oxidase (reduced) + Oxidized glutathione  (periplasm)
   Genes: dsbG

17. Flavodoxin reductase (NADPH)
   Nicotinamide adenine dinucleotide phosphate - reduced + 2 flavodoxin semi oxidized => H+ + Nicotinamide adenine dinucleotide phosphate + 2 Flavodoxin reduced  (cytosol)
   Genes: (fldA and fpr) or (fldB and fpr)

18. Glutaredoxin reductase, EC 1.8.4.2
   2 Reduced glutathione + glutaredoxin (oxidized) => Oxidized glutathione + glutaredoxin (reduced)  (cytosol)
   Genes: grxB or grxC or grxD or grxA

19. Glutathione peridoxase, EC 1.11.1.9
   Hydrogen peroxide + 2 Reduced glutathione => Oxidized glutathione + 2 H2O  (cytosol)
   Genes: btuE

20. HCO3 equilibration reaction, EC 4.2.1.1
   H2O + CO2 <=> Bicarbonate + H+  (cytosol)
   Genes: can or cynT

21. Oxamate transcarbamoylase, EC 2.1.3.5
   Phosphate + Oxalureate => Carbamoyl phosphate + Oxamate  (cytosol)

22. Phosphonate hydrogenase (periplasm)
   Phosphonate + H2O => Phosphate + H2  (periplasm)
   Genes: phoA

23. Selenophosphate synthase, EC 2.7.9.3
   Selenide + H2O + ATP => Selenophosphate + AMP + Phosphate  (cytosol)
   Genes: selD

24. Superoxide dismutase, EC 1.15.1.1
   2 H+ + 2 Superoxide anion => Hydrogen peroxide + O2  (cytosol)
   Genes: sodA or sodB Closed in the default model.

25. Superoxide dismutase, EC 1.15.1.1
   2 Superoxide anion + 2 H+ => Hydrogen peroxide + O2  (periplasm)
   Genes: sodC Closed in the default model.

26. Hydrogen peroxide reductase (thioredoxin), EC 1.11.1.15, 1.11.1.16
   Reduced thioredoxin + Hydrogen peroxide => Oxidized thioredoxin + 2 H2O  (cytosol)
   Genes: (bcp and trxA) or (bcp and trxC) or btuE

27. Uricase, EC 1.7.3.3
   Urate + O2 + 2 H2O => CO2 + Allantoin + Hydrogen peroxide  (cytosol)

Genes: tam, lnt, lpp, betB, katE, katG, ybcF, yahI, yqeA, betA, glpE, dsbA, dsbB, dsbC, dsbD, trxC, trxA, dsbG, fldA, fpr, fldB, grxB, grxC, grxD, grxA, btuE, can, cynT, phoA, selD, sodA, sodB, sodC, bcp